Andres (Talon-Jost/SynCom): pyridoxal 5'-phosphate biosynthesis I
Organism: an organism or community that the file does not name
13 reactions and 13 genes.

1. Pyridoxamine-5'-phosphate:oxygen oxidoreductase (deaminating), EC 1.4.3.5
   H2O + O2 + Pyridoxamine phosphate => H2O2 + NH3 + Pyridoxal phosphate  (cytosol)
   Genes: gnl_DSMZ_unitig_0_quiver_consensus_1473777_1474421 or gnl_DSMZ_unitig_0_quiver_consensus_3075828_3076466

2. pyridoxine 5'-phosphate oxidase (anaerboic, EC 1.4.3.5
   NAD + Pyridoxine phosphate <=> H+ + NADH + Pyridoxal phosphate  (cytosol)
   Genes: gnl_DSMZ_unitig_0_quiver_consensus_1473777_1474421 or gnl_DSMZ_unitig_0_quiver_consensus_3075828_3076466

3. Pyridoxamine:oxygen oxidoreductase (deaminating), EC 1.4.3.5
   H2O + O2 + PM => H2O2 + NH3 + Pyridoxal  (cytosol)
   Genes: gnl_DSMZ_unitig_0_quiver_consensus_1473777_1474421 or gnl_DSMZ_unitig_0_quiver_consensus_3075828_3076466

4. Pyridoxine:oxygen oxidoreductase (deaminating), EC 1.4.3.5
   O2 + Pyridoxol => H2O2 + Pyridoxal  (cytosol)
   Genes: gnl_DSMZ_unitig_0_quiver_consensus_1473777_1474421 or gnl_DSMZ_unitig_0_quiver_consensus_2514505_2512925 or gnl_DSMZ_unitig_0_quiver_consensus_3075828_3076466 or gnl_DSMZ_unitig_0_quiver_consensus_3346282_3347856 or gnl_DSMZ_unitig_0_quiver_consensus_3923670_3925262 or gnl_DSMZ_unitig_0_quiver_consensus_6531124_6532728

5. D-erythrose 4-phosphate:NAD+ oxidoreductase, EC 1.2.1.72
   H2O + NAD + D-Erythrose4-phosphate <=> 2 H+ + NADH + 4-Phosphoerythronate  (cytosol)
   Genes: gnl_DSMZ_unitig_0_quiver_consensus_5284974_5285963 or gnl_DSMZ_unitig_0_quiver_consensus_6552226_6551234

6. 4-phospho-D-erythronate:NAD+ 2-oxidoreductase, EC 1.1.1.290
   NAD + 4-Phosphoerythronate <=> H+ + NADH + 2-Oxo-3-hydroxy-4-phosphobutanoate  (cytosol)
   Genes: gnl_DSMZ_unitig_0_quiver_consensus_2113521_2114660

7. O-Phospho-4-hydroxy-L-threonine:2-oxoglutarate aminotransferase, EC 2.6.1.52
   2-Oxoglutarate + 4-(Phosphonooxy)-threonine <=> L-Glutamate + 2-Oxo-3-hydroxy-4-phosphobutanoate  (cytosol)
   Genes: gnl_DSMZ_unitig_0_quiver_consensus_4977895_4976813

8. 3-Phosphoserine:2-oxoglutarate aminotransferase, EC 2.6.1.52
   2-Oxoglutarate + phosphoserine <=> L-Glutamate + 3-Phosphonooxypyruvate  (cytosol)
   Genes: gnl_DSMZ_unitig_0_quiver_consensus_4977895_4976813

9. 1-Deoxy-D-xylulose-5-phosphate pyruvate-lyase (carboxylating), EC 2.2.1.7, 4.1.3.37
   H+ + Pyruvate + Glyceraldehyde3-phosphate => CO2 + 1-deoxy-D-xylulose5-phosphate  (cytosol)
   Genes: gnl_DSMZ_unitig_0_quiver_consensus_6259245_6261140

10. pyridoxine 5'-phosphate synthase, EC 2.6.99.2
   1-deoxy-D-xylulose5-phosphate + 3-Amino-2-oxopropyl phosphate => 2 H2O + Phosphate + H+ + Pyridoxine phosphate  (cytosol)
   Genes: gnl_DSMZ_unitig_0_quiver_consensus_1201144_1201881

11. Pyridoxine 5-phosphate:oxygen oxidoreductase (deaminating), EC 1.4.3.5
   O2 + Pyridoxine phosphate => H2O2 + Pyridoxal phosphate  (cytosol)
   Genes: gnl_DSMZ_unitig_0_quiver_consensus_1473777_1474421 or gnl_DSMZ_unitig_0_quiver_consensus_3075828_3076466

12. NAD-dependent threonine 4-phosphate dehydrogenase, EC 1.1.1.262
   NAD + 4-(Phosphonooxy)-threonine <=> H+ + NADH + 2-Amino-3-oxo-4-phosphonooxybutyrate  (cytosol)
   Genes: gnl_DSMZ_unitig_0_quiver_consensus_6389152_6390117

13. 4-(phosphonooxy)threonine:NAD oxidoreductase, EC 1.1.1.262
   NAD + 4-(Phosphonooxy)-threonine => CO2 + NADH + 3-Amino-2-oxopropyl phosphate  (cytosol)
   Genes: gnl_DSMZ_unitig_0_quiver_consensus_6389152_6390117